One subsystem of blankName (saracardoso/Metabolic_Models), a genome-scale metabolic model of Homo sapiens: 32 reactions and 15 genes.

reaction | equation | compartment | EC | gene rule | PMID
MAR02305 | H+ + malonyl-CoA + oleoyl-CoA -> 3-oxo-11-cis-eicosenoyl-CoA + CO2 + CoA | cytosol | 2.3.1.199 | ELOVL5 or ELOVL1 or ELOVL4 or ELOVL3 or ELOVL7 or ELOVL6 or ELOVL2 | 10970790
MAR02307 | 3-oxo-11-cis-eicosenoyl-CoA + H+ + NADPH -> 3(S)-hydroxy-11-cis-eicosenoyl-CoA + NADP+ | cytosol | 1.1.1.330 | HSD17B12 | 10970790
MAR02309 | 3(S)-hydroxy-11-cis-eicosenoyl-CoA -> H2O + trans,cis-2,11-eicosadienoyl-CoA | cytosol | 4.2.1.134 | HACD3 or HIGD2A or HACD1 or HACD4 or HACD2 | 10970790
MAR02311 | H+ + NADPH + trans,cis-2,11-eicosadienoyl-CoA -> (11Z)-eicosenoyl-CoA + NADP+ | cytosol | 1.3.1.93 | TECR or TECRL | 10970790
MAR02315 | (11Z)-eicosenoyl-CoA + H+ + malonyl-CoA -> 3-oxo-13cis-docosenoyl-CoA + CO2 + CoA | cytosol | 2.3.1.199 | ELOVL5 or ELOVL1 or ELOVL4 or ELOVL3 or ELOVL7 or ELOVL6 or ELOVL2 | 10970790
MAR02317 | 3-oxo-13cis-docosenoyl-CoA + H+ + NADPH -> 3(S)-hydroxy-13-cis-docosenoyl-CoA + NADP+ | cytosol | 1.1.1.330 | HSD17B12 | 10970790
MAR02319 | 3(S)-hydroxy-13-cis-docosenoyl-CoA -> H2O + trans,cis-2,13-docosadienoyl-CoA | cytosol | 4.2.1.134 | HACD3 or HIGD2A or HACD1 or HACD4 or HACD2 | 10970790
MAR02321 | H+ + NADPH + trans,cis-2,13-docosadienoyl-CoA -> (13Z)-docosenoyl-CoA + NADP+ | cytosol | 1.3.1.93 | TECR or TECRL | 10970790
MAR02324 | (13Z)-docosenoyl-CoA + H+ + malonyl-CoA -> 3-oxo-cis-15-tetracosaenoyl-CoA + CO2 + CoA | cytosol | 2.3.1.199 | ELOVL5 or ELOVL1 or ELOVL4 or ELOVL3 or ELOVL7 or ELOVL6 or ELOVL2 | 10970790
MAR02326 | 3-oxo-cis-15-tetracosaenoyl-CoA + H+ + NADPH -> 3(S)-hydroxy-cis-15-tetracosaenoyl-CoA + NADP+ | cytosol | 1.1.1.330 | HSD17B12 | 10970790
MAR02328 | 3(S)-hydroxy-cis-15-tetracosaenoyl-CoA -> H2O + trans,cis-2,15-tetracosadienoyl-CoA | cytosol | 4.2.1.134 | HACD3 or HIGD2A or HACD1 or HACD4 or HACD2 | 10970790
MAR02330 | H+ + NADPH + trans,cis-2,15-tetracosadienoyl-CoA -> (15Z)-tetracosenoyl-CoA + NADP+ | cytosol | 1.3.1.93 | TECR or TECRL | 10970790
MAR02332 | (15Z)-tetracosenoyl-CoA + H+ + malonyl-CoA -> 3-oxo-hexacosenoyl-CoA + CO2 + CoA | cytosol | 2.3.1.199 | ELOVL5 or ELOVL1 or ELOVL4 or ELOVL3 or ELOVL7 or ELOVL6 or ELOVL2 | 10970790
MAR02334 | 3-oxo-hexacosenoyl-CoA + H+ + NADPH -> 3(S)-hydroxy-hexacosenoyl-CoA + NADP+ | cytosol | 1.1.1.330 | HSD17B12 | 10970790
MAR02336 | 3(S)-hydroxy-hexacosenoyl-CoA -> H2O + trans,cis-2,17-hexacosadienoyl-CoA | cytosol | 4.2.1.134 | HACD3 or HIGD2A or HACD1 or HACD4 or HACD2 | 10970790
MAR02338 | H+ + NADPH + trans,cis-2,17-hexacosadienoyl-CoA -> hexacosenoyl-CoA + NADP+ | cytosol | 1.3.1.93 | TECR or TECRL | 10970790
MAR02342 | cis-vaccenoyl-CoA + H+ + malonyl-CoA -> 3-oxo-13-cis-eicosenoyl-CoA + CO2 + CoA | cytosol | 2.3.1.199 | ELOVL5 or ELOVL1 or ELOVL4 or ELOVL3 or ELOVL7 or ELOVL6 or ELOVL2 | 10970790
MAR02343 | 3-oxo-13-cis-eicosenoyl-CoA + H+ + NADPH -> 3(S)-hydroxy-13-cis-eicosenoyl-CoA + NADP+ | cytosol | 1.1.1.330 | HSD17B12 | 10970790
MAR02344 | 3(S)-hydroxy-13-cis-eicosenoyl-CoA -> H2O + trans,cis-2,13-eicosadienoyl-CoA | cytosol | 4.2.1.134 | HACD3 or HIGD2A or HACD1 or HACD4 or HACD2 | 10970790
MAR02345 | H+ + NADPH + trans,cis-2,13-eicosadienoyl-CoA -> (13Z)-eicosenoyl-CoA + NADP+ | cytosol | 1.3.1.93 | TECR or TECRL | 10970790
MAR02347 | (7Z)-octadecenoyl-CoA + H+ + malonyl-CoA -> 3-oxo-9-cis-eicosenoyl-CoA + CO2 + CoA | cytosol | 2.3.1.199 | ELOVL5 or ELOVL1 or ELOVL4 or ELOVL3 or ELOVL7 or ELOVL6 or ELOVL2 | 10970790
MAR02348 | 3-oxo-9-cis-eicosenoyl-CoA + H+ + NADPH -> 3(S)-hydroxy-9-cis-eicosenoyl-CoA + NADP+ | cytosol | 1.1.1.330 | HSD17B12 | 10970790
MAR02349 | 3(S)-hydroxy-9-cis-eicosenoyl-CoA -> H2O + trans,cis-2,9-eicosadienoyl-CoA | cytosol | 4.2.1.134 | HACD3 or HIGD2A or HACD1 or HACD4 or HACD2 | 10970790
MAR02350 | H+ + NADPH + trans,cis-2,9-eicosadienoyl-CoA -> 9-eicosenoyl-CoA + NADP+ | cytosol | 1.3.1.93 | TECR or TECRL | 10970790
MAR02353 | 9-eicosenoyl-CoA + H+ + malonyl-CoA -> 3-oxo-11cis-docosenoyl-CoA + CO2 + CoA | cytosol | 2.3.1.199 | ELOVL5 or ELOVL1 or ELOVL4 or ELOVL3 or ELOVL7 or ELOVL6 or ELOVL2 | 10970790
MAR02354 | 3-oxo-11cis-docosenoyl-CoA + H+ + NADPH -> 3(S)-hydroxy-11-cis-docosenoyl-CoA + NADP+ | cytosol | 1.1.1.330 | HSD17B12 | 10970790
MAR02355 | 3(S)-hydroxy-11-cis-docosenoyl-CoA -> H2O + trans,cis-2,11-docosadienoyl-CoA | cytosol | 4.2.1.134 | HACD3 or HIGD2A or HACD1 or HACD4 or HACD2 | 10970790
MAR02356 | H+ + NADPH + trans,cis-2,11-docosadienoyl-CoA -> (11Z)-docosenoyl-CoA + NADP+ | cytosol | 1.3.1.93 | TECR or TECRL | 10970790
MAR02361 | (6Z,9Z)-octadecadienoyl-CoA + H+ + malonyl-CoA -> 3-oxo-eicosadienoyl-CoA + CO2 + CoA | cytosol | 2.3.1.199 | ELOVL5 or ELOVL1 or ELOVL4 or ELOVL3 or ELOVL7 or ELOVL6 or ELOVL2 | 10970790
MAR02362 | 3-oxo-eicosadienoyl-CoA + H+ + NADPH -> 3(S)-hydroxy-3-oxo-eicosadienoyl-CoA + NADP+ | cytosol | 1.1.1.330 | HSD17B12 | 10970790
MAR02363 | 3(S)-hydroxy-3-oxo-eicosadienoyl-CoA -> H2O + trans,cis-2,8,11-eicosatrienoyl-CoA | cytosol | 4.2.1.134 | HACD3 or HIGD2A or HACD1 or HACD4 or HACD2 | 10970790
MAR02364 | H+ + NADPH + trans,cis-2,8,11-eicosatrienoyl-CoA -> (8Z,11Z)-eicosadienoyl-CoA + NADP+ | cytosol | 1.3.1.93 | TECR or TECRL | 10970790

Subsystem: Fatty acid biosynthesis (unsaturated)